One subsystem of Yersinia_pestis_CO92_SEED_model (yw595/SEED), a genome-scale metabolic model of Yersinia pestis CO92: 8 reactions and 6 genes.

- 3 H2O + GTP -> PPi + Formate + H+ + 2,5-Diamino-6-(5'-phosphoribosylamino)-4-pyrimidineone in the cytosol. GTP 7,8-8,9-dihydrolase (pyrophosphate-forming) (EC 3.5.4.25), encoded by peg.2280.
- H2O + H+ + 2,5-Diamino-6-(5'-phosphoribosylamino)-4-pyrimidineone -> NH3 + 5-Amino-6--5-phosphoribosylaminouracil in the cytosol. 2,5-Diamino-6-hydroxy-4-(5-phosphoribosylamino)-pyrimidine (EC 3.5.4.26), encoded by peg.3174.
- NADP + 5-Amino-6--5-phosphoribitylaminouracil <-> NADPH + H+ + 5-Amino-6--5-phosphoribosylaminouracil in the cytosol. 5-amino-6-(5-phosphoribitylamino)uracil:NADP+ 1'-oxidoreductase (EC 1.1.1.193), encoded by peg.3174.
- D-Ribulose5-phosphate -> Formate + H+ + 3-4-dihydroxy-2-butanone4-phosphate in the cytosol. 3,4-Dihydroxy-2-butanone 4-phosphate synthase (EC 4.1.99.12), encoded by peg.2280 and peg.812.
- 4--1-D-Ribitylamino-5-aminouracil + 3-4-dihydroxy-2-butanone4-phosphate <-> 2 H2O + Phosphate + H+ + 6-7-Dimethyl-8--1-D-ribityllumazine in the cytosol. 6,7-Dimethyl-8-(1-D-ribityl)lumazine:6,7-dimethyl-8-(1-D-ribityl) (EC 2.5.1.78), encoded by peg.3173.
- 2 6-7-Dimethyl-8--1-D-ribityllumazine -> Riboflavin + 4--1-D-Ribitylamino-5-aminouracil in the cytosol. 6,7-Dimethyl-8-(1-D-ribityl)lumazine:6,7-dimethyl-8-(1-D-ribityl) (EC 2.5.1.9), encoded by peg.2443.
- ATP + Riboflavin <-> ADP + FMN in the cytosol. ATP:riboflavin 5'-phosphotransferase (EC 2.7.1.26), encoded by peg.632.
- ATP + FMN -> PPi + FAD in the cytosol. ATP:FMN adenylyltransferase (EC 2.7.7.2), encoded by peg.632.

Genes: peg.2443, peg.2280, peg.3173, peg.812, peg.3174, peg.632

Subsystem: Riboflavin, FMN and FAD metabolism